A KEGG organism pathway
Organism: Aeromonas hydrophila ML09-119 (Prokaryotes > Bacteria > other Gammaproteobacteria > Aeromonas) (part 1 of 3)
Derived from the reference map by orthology, which does not show that the pathway is active here.

Reaction sequence 1:
Step 1: L-Glutamate <=> L-Glutamyl-tRNA(Glu). tRNA(Glu) + L-Glutamate + ATP <=> L-Glutamyl-tRNA(Glu) + Diphosphate + AMP (R05578, EC 6.1.1.17). Catalysed by glutamyl-tRNA synthetase: gltX (AHML_18360).
Step 2: L-Glutamyl-tRNA(Glu) <=> (S)-4-Amino-5-oxopentanoate. L-Glutamyl-tRNA(Glu) + NADPH + H+ <=> (S)-4-Amino-5-oxopentanoate + tRNA(Glu) + NADP+ (R04109, EC 1.2.1.70). Catalysed by glutamyl-tRNA reductase: hemA (AHML_16945).
Step 3: (S)-4-Amino-5-oxopentanoate <=> 5-Aminolevulinate. 5-Aminolevulinate <=> (S)-4-Amino-5-oxopentanoate (R02272, EC 5.4.3.8). Catalysed by glutamate-1-semialdehyde 2,1-aminomutase: AHML_09420, AHML_18640.
Step 4: 5-Aminolevulinate <=> Porphobilinogen. 2 5-Aminolevulinate <=> Porphobilinogen + 2 H2O (R00036, EC 4.2.1.24). Catalysed by porphobilinogen synthase: AHML_00480.
Step 5: Porphobilinogen <=> Hydroxymethylbilane. 4 Porphobilinogen + H2O <=> Hydroxymethylbilane + 4 Ammonia (R00084, EC 2.5.1.61). Catalysed by hydroxymethylbilane synthase: hemC (AHML_02415).
Step 6: Hydroxymethylbilane <=> Uroporphyrinogen III. Hydroxymethylbilane <=> Uroporphyrinogen III + H2O (R03165, EC 4.2.1.75). Catalysed by uroporphyrinogen-III synthase: AHML_02410.
Step 7: Uroporphyrinogen III <=> Coproporphyrinogen III. Uroporphyrinogen III <=> Coproporphyrinogen III + 4 CO2 (R03197, EC 4.1.1.37). Catalysed by uroporphyrinogen decarboxylase: hemE (AHML_03970).
Step 8: Coproporphyrinogen III <=> Protoporphyrinogen IX. Coproporphyrinogen III + Oxygen <=> Protoporphyrinogen IX + 2 CO2 + 2 H2O (R03220, EC 1.3.3.3). Catalysed by coproporphyrinogen III oxidase: AHML_01300. Alternatively: Coproporphyrinogen III + 2 S-Adenosyl-L-methionine <=> Protoporphyrinogen IX + 2 CO2 + 2 L-Methionine + 2 5'-Deoxyadenosine (R06895, EC 1.3.98.3). Catalysed by oxygen-independent coproporphyrinogen III oxidase: AHML_01340.
Step 9: Protoporphyrinogen IX <=> Protoporphyrin. Protoporphyrinogen IX + 3 Quinone <=> Protoporphyrin + 3 Hydroquinone (R09489, EC 1.3.5.3). Catalysed by menaquinone-dependent protoporphyrinogen oxidase: AHML_00765.
Step 10: Protoporphyrin <=> Heme. Protoporphyrin + Fe2+ <=> Heme + 2 H+ (R00310, EC 4.98.1.1). Catalysed by protoporphyrin/coproporphyrin ferrochelatase: AHML_13205.

Reaction sequence 2:
Step 1: Pyruvate <=> (S)-2-Acetolactate. (S)-2-Acetolactate + CO2 <=> 2 Pyruvate (R00226, EC 2.2.1.6). Catalysed by acetolactate synthase I/II/III large subunit: AHML_04500, AHML_06005, AHML_21930; acetolactate synthase I/III small subunit: ilvH (AHML_04505); acetolactate synthase II small subunit: AHML_21925.
Step 2: (S)-2-Acetolactate <=> 3-Hydroxy-3-methyl-2-oxobutanoic acid (R05071, EC 1.1.1.86). Catalysed by ketol-acid reductoisomerase: AHML_00790.
Step 3: 3-Hydroxy-3-methyl-2-oxobutanoic acid <=> (R)-2,3-Dihydroxy-3-methylbutanoate. (R)-2,3-Dihydroxy-3-methylbutanoate + NADP+ <=> 3-Hydroxy-3-methyl-2-oxobutanoic acid + NADPH + H+ (R04440, EC 1.1.1.86). Catalysed by ketol-acid reductoisomerase: AHML_00790.
* Alternative to steps 2-3: (S)-2-Acetolactate => (R)-2,3-Dihydroxy-3-methylbutanoate. (R)-2,3-Dihydroxy-3-methylbutanoate + NADP+ <=> (S)-2-Acetolactate + NADPH + H+ (R04439, EC 1.1.1.86). Catalysed by ketol-acid reductoisomerase: AHML_00790.
Step 4: (R)-2,3-Dihydroxy-3-methylbutanoate <=> 3-Methyl-2-oxobutanoic acid. (R)-2,3-Dihydroxy-3-methylbutanoate <=> 3-Methyl-2-oxobutanoic acid + H2O (R04441, EC 4.2.1.9). Catalysed by dihydroxy-acid dehydratase: AHML_21915.
Step 5: 3-Methyl-2-oxobutanoic acid <=> L-Valine. L-Valine + 2-Oxoglutarate <=> 3-Methyl-2-oxobutanoic acid + L-Glutamate (R01214, EC 2.6.1.42). Catalysed by branched-chain amino acid aminotransferase: AHML_21920.
Step 6: New starting compound: 2-Oxobutanoate <=> (S)-2-Aceto-2-hydroxybutanoate. Pyruvate + 2-Oxobutanoate <=> (S)-2-Aceto-2-hydroxybutanoate + CO2 (R08648, EC 2.2.1.6). Catalysed by acetolactate synthase I/II/III large subunit: AHML_04500, AHML_06005, AHML_21930; acetolactate synthase I/III small subunit: ilvH; acetolactate synthase II small subunit: AHML_21925.
Step 7: (S)-2-Aceto-2-hydroxybutanoate <=> (R)-3-Hydroxy-3-methyl-2-oxopentanoate (R05069, EC 1.1.1.86). Catalysed by ketol-acid reductoisomerase: AHML_00790.
Step 8: (R)-3-Hydroxy-3-methyl-2-oxopentanoate <=> (R)-2,3-Dihydroxy-3-methylpentanoate. (R)-2,3-Dihydroxy-3-methylpentanoate + NADP+ <=> (R)-3-Hydroxy-3-methyl-2-oxopentanoate + NADPH + H+ (R05068, EC 1.1.1.86). Catalysed by ketol-acid reductoisomerase: AHML_00790.
Step 9: (R)-2,3-Dihydroxy-3-methylpentanoate <=> (S)-3-Methyl-2-oxopentanoic acid. (R)-2,3-Dihydroxy-3-methylpentanoate <=> (S)-3-Methyl-2-oxopentanoic acid + H2O (R05070, EC 4.2.1.9). Catalysed by dihydroxy-acid dehydratase: AHML_21915.
Step 10: (S)-3-Methyl-2-oxopentanoic acid <=> L-Isoleucine. L-Isoleucine + 2-Oxoglutarate <=> (S)-3-Methyl-2-oxopentanoic acid + L-Glutamate (R02199, EC 2.6.1.42). Catalysed by branched-chain amino acid aminotransferase: AHML_21920.

Reaction sequence 3:
Step 1: 5-Phospho-alpha-D-ribose 1-diphosphate <=> 1-(5-Phospho-D-ribosyl)-ATP. 1-(5-Phospho-D-ribosyl)-ATP + Diphosphate <=> ATP + 5-Phospho-alpha-D-ribose 1-diphosphate (R01071, EC 2.4.2.17). Catalysed by ATP phosphoribosyltransferase: hisG (AHML_12045).
Step 2: 1-(5-Phospho-D-ribosyl)-ATP <=> Phosphoribosyl-AMP. 1-(5-Phospho-D-ribosyl)-ATP + H2O <=> Phosphoribosyl-AMP + Diphosphate (R04035, EC 3.6.1.31). Catalysed by phosphoribosyl-AMP cyclohydrolase / phosphoribosyl-ATP pyrophosphohydrolase: AHML_12095.
Step 3: Phosphoribosyl-AMP <=> 5-(5-Phospho-D-ribosylaminoformimino)-1-(5-phosphoribosyl)-imidazole-4-carboxamide. Phosphoribosyl-AMP + H2O <=> 5-(5-Phospho-D-ribosylaminoformimino)-1-(5-phosphoribosyl)-imidazole-4-carboxamide (R04037, EC 3.5.4.19). Catalysed by phosphoribosyl-AMP cyclohydrolase / phosphoribosyl-ATP pyrophosphohydrolase: AHML_12095.
Step 4: 5-(5-Phospho-D-ribosylaminoformimino)-1-(5-phosphoribosyl)-imidazole-4-carboxamide <=> N-(5'-Phospho-D-1'-ribulosylformimino)-5-amino-1-(5''-phospho-D-ribosyl)-4-imidazolecarboxamide (R04640, EC 5.3.1.16). Catalysed by phosphoribosylformimino-5-aminoimidazole carboxamide ribotide isomerase: AHML_12070.
Step 5: N-(5'-Phospho-D-1'-ribulosylformimino)-5-amino-1-(5''-phospho-D-ribosyl)-4-imidazolecarboxamide <=> D-erythro-1-(Imidazol-4-yl)glycerol 3-phosphate. N-(5'-Phospho-D-1'-ribulosylformimino)-5-amino-1-(5''-phospho-D-ribosyl)-4-imidazolecarboxamide + L-Glutamine <=> D-erythro-1-(Imidazol-4-yl)glycerol 3-phosphate + 1-(5'-Phosphoribosyl)-5-amino-4-imidazolecarboxamide + L-Glutamate (R04558, EC 4.3.2.10). Catalysed by imidazole glycerol-phosphate synthase subunit HisF: AHML_12090; imidazole glycerol-phosphate synthase subunit HisH: hisH (AHML_12065).
Step 6: D-erythro-1-(Imidazol-4-yl)glycerol 3-phosphate <=> 3-(Imidazol-4-yl)-2-oxopropyl phosphate. D-erythro-1-(Imidazol-4-yl)glycerol 3-phosphate <=> 3-(Imidazol-4-yl)-2-oxopropyl phosphate + H2O (R03457, EC 4.2.1.19). Catalysed by imidazoleglycerol-phosphate dehydratase / histidinol-phosphatase: AHML_12060.
Step 7: 3-(Imidazol-4-yl)-2-oxopropyl phosphate <=> L-Histidinol phosphate. L-Histidinol phosphate + 2-Oxoglutarate <=> 3-(Imidazol-4-yl)-2-oxopropyl phosphate + L-Glutamate (R03243, EC 2.6.1.9). Catalysed by histidinol-phosphate aminotransferase: AHML_12055.
Step 8: L-Histidinol phosphate <=> L-Histidinol. L-Histidinol phosphate + H2O <=> L-Histidinol + Orthophosphate (R03013, EC 3.1.3.15). Catalysed by imidazoleglycerol-phosphate dehydratase / histidinol-phosphatase: AHML_12060.
Step 9: L-Histidinol <=> L-Histidinal. L-Histidinol + NAD+ <=> L-Histidinal + NADH + H+ (R03012, EC 1.1.1.23). Catalysed by histidinol dehydrogenase: AHML_12050.
Step 10: L-Histidinal <=> L-Histidine. L-Histidinal + H2O + NAD+ <=> L-Histidine + NADH + H+ (R01163, EC 1.1.1.23). Catalysed by histidinol dehydrogenase: AHML_12050.

Reaction sequence 4:
Step 1: GTP <=> 2,5-Diamino-6-(5-phospho-D-ribosylamino)pyrimidin-4(3H)-one. GTP + 4 H2O <=> Formate + 2,5-Diamino-6-(5-phospho-D-ribosylamino)pyrimidin-4(3H)-one + 2 Orthophosphate (R00425, EC 3.5.4.25). Catalysed by GTP cyclohydrolase II: AHML_09935; 3,4-dihydroxy 2-butanone 4-phosphate synthase / GTP cyclohydrolase II: AHML_17795.
Step 2: 2,5-Diamino-6-(5-phospho-D-ribosylamino)pyrimidin-4(3H)-one <=> 5-Amino-6-(5'-phosphoribosylamino)uracil. 2,5-Diamino-6-(5-phospho-D-ribosylamino)pyrimidin-4(3H)-one + H2O <=> 5-Amino-6-(5'-phosphoribosylamino)uracil + Ammonia (R03459, EC 3.5.4.26). Catalysed by diaminohydroxyphosphoribosylaminopyrimidine deaminase / 5-amino-6-(5-phosphoribosylamino)uracil reductase: AHML_17805.
Step 3: 5-Amino-6-(5'-phosphoribosylamino)uracil <=> 5-Amino-6-(5'-phospho-D-ribitylamino)uracil. 5-Amino-6-(5'-phospho-D-ribitylamino)uracil + NADP+ <=> 5-Amino-6-(5'-phosphoribosylamino)uracil + NADPH + H+ (R03458, EC 1.1.1.193). Catalysed by diaminohydroxyphosphoribosylaminopyrimidine deaminase / 5-amino-6-(5-phosphoribosylamino)uracil reductase: AHML_17805.
Step 4: 5-Amino-6-(5'-phospho-D-ribitylamino)uracil <=> 5-Amino-6-(1-D-ribitylamino)uracil. 5-Amino-6-(5'-phospho-D-ribitylamino)uracil + H2O <=> 5-Amino-6-(1-D-ribitylamino)uracil + Orthophosphate (R07280, EC 3.1.3.104). Catalysed by FMN hydrolase / 5-amino-6-(5-phospho-D-ribitylamino)uracil phosphatase: AHML_02455.
Step 5: New starting compound: D-Ribulose 5-phosphate <=> L-3,4-Dihydroxybutan-2-one 4-phosphate. D-Ribulose 5-phosphate <=> L-3,4-Dihydroxybutan-2-one 4-phosphate + Formate (R07281, EC 4.1.99.12). Catalysed by 3,4-dihydroxy 2-butanone 4-phosphate synthase: ribB (AHML_06885); 3,4-dihydroxy 2-butanone 4-phosphate synthase / GTP cyclohydrolase II: AHML_17795.
Step 6: 5-Amino-6-(1-D-ribitylamino)uracil + L-3,4-Dihydroxybutan-2-one 4-phosphate <=> 6,7-Dimethyl-8-(D-ribityl)lumazine. 5-Amino-6-(1-D-ribitylamino)uracil + L-3,4-Dihydroxybutan-2-one 4-phosphate <=> 6,7-Dimethyl-8-(D-ribityl)lumazine + 2 H2O + Orthophosphate (R04457, EC 2.5.1.78). Catalysed by 6,7-dimethyl-8-ribityllumazine synthase: AHML_17780.
Step 7: 6,7-Dimethyl-8-(D-ribityl)lumazine <=> Riboflavin. 2 6,7-Dimethyl-8-(D-ribityl)lumazine <=> Riboflavin + 5-Amino-6-(1-D-ribitylamino)uracil (R00066, EC 2.5.1.9). Catalysed by riboflavin synthase: AHML_12455, AHML_17800.
Step 8: Riboflavin <=> FMN. ATP + Riboflavin <=> ADP + FMN (R00549, EC 2.7.1.26). Catalysed by riboflavin kinase / FMN adenylyltransferase: AHML_03500.
Step 9: FMN <=> FAD. ATP + FMN <=> Diphosphate + FAD (R00161, EC 2.7.7.2). Catalysed by riboflavin kinase / FMN adenylyltransferase: AHML_03500.

Reaction sequence 5:
Step 1: Chorismate <=> Isochorismate (R01717, EC 5.4.4.2). Catalysed by isochorismate synthase: AHML_13155; menaquinone-specific isochorismate synthase: AHML_02725.
Step 2: Isochorismate <=> 2-Succinyl-5-enolpyruvyl-6-hydroxy-3-cyclohexene-1-carboxylate. Isochorismate + 2-Oxoglutarate <=> 2-Succinyl-5-enolpyruvyl-6-hydroxy-3-cyclohexene-1-carboxylate + CO2 (R08165, EC 2.2.1.9). Catalysed by 2-succinyl-5-enolpyruvyl-6-hydroxy-3-cyclohexene-1-carboxylate synthase: AHML_02720.
Step 3: 2-Succinyl-5-enolpyruvyl-6-hydroxy-3-cyclohexene-1-carboxylate <=> (1R,6R)-6-Hydroxy-2-succinylcyclohexa-2,4-diene-1-carboxylate. 2-Succinyl-5-enolpyruvyl-6-hydroxy-3-cyclohexene-1-carboxylate <=> (1R,6R)-6-Hydroxy-2-succinylcyclohexa-2,4-diene-1-carboxylate + Pyruvate (R08166, EC 4.2.99.20). Catalysed by 2-succinyl-6-hydroxy-2,4-cyclohexadiene-1-carboxylate synthase: AHML_02715.
Step 4: (1R,6R)-6-Hydroxy-2-succinylcyclohexa-2,4-diene-1-carboxylate <=> 2-Succinylbenzoate. 2-Succinylbenzoate + H2O <=> (1R,6R)-6-Hydroxy-2-succinylcyclohexa-2,4-diene-1-carboxylate (R04031, EC 4.2.1.113). Catalysed by o-succinylbenzoate synthase: AHML_02705.
Step 5: 2-Succinylbenzoate <=> 2-Succinylbenzoyl-CoA. ATP + 2-Succinylbenzoate + CoA <=> AMP + Diphosphate + 2-Succinylbenzoyl-CoA (R04030, EC 6.2.1.26). Catalysed by o-succinylbenzoate---CoA ligase: AHML_02700.
Step 6: 2-Succinylbenzoyl-CoA <=> 1,4-Dihydroxy-2-naphthoyl-CoA. 2-Succinylbenzoyl-CoA <=> 1,4-Dihydroxy-2-naphthoyl-CoA + H2O (R07263, EC 4.1.3.36). Catalysed by naphthoate synthase: AHML_02710.
Step 7: 1,4-Dihydroxy-2-naphthoyl-CoA <=> 1,4-Dihydroxy-2-naphthoate. 1,4-Dihydroxy-2-naphthoyl-CoA + H2O <=> 1,4-Dihydroxy-2-naphthoate + CoA (R07262, EC 3.1.2.28). Catalysed by 1,4-dihydroxy-2-naphthoyl-CoA hydrolase: AHML_14040.
Step 8: 1,4-Dihydroxy-2-naphthoate + all-trans-Polyprenyl diphosphate <=> Demethylmenaquinol. all-trans-Polyprenyl diphosphate + 1,4-Dihydroxy-2-naphthoate <=> Demethylmenaquinol + Diphosphate + CO2 (R10757, EC 2.5.1.74). Catalysed by 1,4-dihydroxy-2-naphthoate polyprenyltransferase: AHML_02730.
Step 9: Demethylmenaquinol <=> Menaquinol. Demethylmenaquinol + S-Adenosyl-L-methionine <=> Menaquinol + S-Adenosyl-L-homocysteine (R09736, EC 2.1.1.163). Catalysed by demethylmenaquinone methyltransferase / 2-methoxy-6-polyprenyl-1,4-benzoquinol methylase: AHML_00445.

Reaction sequence 6:
Step 1: Chorismate <=> 4-Hydroxybenzoate. 4-Hydroxybenzoate + Pyruvate <=> Chorismate (R01302, EC 4.1.3.40). Catalysed by chorismate lyase: AHML_00930.
Step 2: 4-Hydroxybenzoate + all-trans-Polyprenyl diphosphate <=> 4-Hydroxy-3-polyprenylbenzoate. all-trans-Polyprenyl diphosphate + 4-Hydroxybenzoate <=> 4-Hydroxy-3-polyprenylbenzoate + Diphosphate (R05000, EC 2.5.1.39). Catalysed by 4-hydroxybenzoate polyprenyltransferase: ubiA (AHML_00935).
Step 3: 4-Hydroxy-3-polyprenylbenzoate <=> 2-Polyprenylphenol. 2-Polyprenylphenol + CO2 <=> 4-Hydroxy-3-polyprenylbenzoate (R04985, EC 4.1.1.98). Catalysed by 4-hydroxy-3-polyprenylbenzoate decarboxylase: AHML_00535; flavin prenyltransferase: AHML_18785.
Step 4: 2-Polyprenylphenol <=> 2-Polyprenyl-6-hydroxyphenol. 2-Polyprenylphenol + NADPH + H+ + Oxygen <=> 2-Polyprenyl-6-hydroxyphenol + NADP+ + H2O (R08768, EC 1.14.13.240). Catalysed by 2-polyprenylphenol 6-hydroxylase: AHML_09510.
Step 5: 2-Polyprenyl-6-hydroxyphenol <=> 2-Polyprenyl-6-methoxyphenol. 2-Polyprenyl-6-hydroxyphenol + S-Adenosyl-L-methionine <=> 2-Polyprenyl-6-methoxyphenol + S-Adenosyl-L-homocysteine (R08769, EC 2.1.1.222). Catalysed by 2-polyprenyl-6-hydroxyphenyl methylase / 3-demethylubiquinone-9 3-methyltransferase: AHML_11275.
Step 6: 2-Polyprenyl-6-methoxyphenol <=> 2-Methoxy-6-all-trans-polyprenyl-1,4-benzoquinol. 2-Polyprenyl-6-methoxyphenol + Oxygen <=> 2-Methoxy-6-all-trans-polyprenyl-1,4-benzoquinol + H2O (R12658, EC 1.14.13.-). Catalysed by 2-octaprenyl-6-methoxyphenol hydroxylase: AHML_09505.
Step 7: 2-Methoxy-6-all-trans-polyprenyl-1,4-benzoquinol <=> 5-Methoxy-2-methyl-3-(all-trans-polyprenyl)benzene-1,4-diol. S-Adenosyl-L-methionine + 2-Methoxy-6-all-trans-polyprenyl-1,4-benzoquinol <=> S-Adenosyl-L-homocysteine + 5-Methoxy-2-methyl-3-(all-trans-polyprenyl)benzene-1,4-diol (R09737, EC 2.1.1.201). Catalysed by demethylmenaquinone methyltransferase / 2-methoxy-6-polyprenyl-1,4-benzoquinol methylase: AHML_00445.
Step 8: 5-Methoxy-2-methyl-3-(all-trans-polyprenyl)benzene-1,4-diol <=> 3-Demethylubiquinol. 5-Methoxy-2-methyl-3-(all-trans-polyprenyl)benzene-1,4-diol + Reduced acceptor + Oxygen <=> 3-Demethylubiquinol + Acceptor + H2O (R12067, EC 1.14.99.60). Catalysed by 3-demethoxyubiquinol 3-hydroxylase: AHML_17350.
Step 9: 3-Demethylubiquinol <=> Ubiquinol. S-Adenosyl-L-methionine + 3-Demethylubiquinol <=> S-Adenosyl-L-homocysteine + Ubiquinol (R12657, EC 2.1.1.64). Catalysed by 2-polyprenyl-6-hydroxyphenyl methylase / 3-demethylubiquinone-9 3-methyltransferase: AHML_11275.

Reaction sequence 7:
Step 1: L-Glutamyl-tRNA(Glu) <=> (S)-4-Amino-5-oxopentanoate. Reaction R04109 (hemA), as in step 2 of reaction sequence 1.
Step 2: (S)-4-Amino-5-oxopentanoate <=> 5-Aminolevulinate. Reaction R02272 (AHML_09420, AHML_18640), as in step 3 of reaction sequence 1.
Step 3: 5-Aminolevulinate <=> Porphobilinogen. Reaction R00036 (AHML_00480), as in step 4 of reaction sequence 1.
Step 4: Porphobilinogen <=> Hydroxymethylbilane. Reaction R00084 (hemC), as in step 5 of reaction sequence 1.
Step 5: Hydroxymethylbilane <=> Uroporphyrinogen III. Reaction R03165 (AHML_02410), as in step 6 of reaction sequence 1.
Step 6: Uroporphyrinogen III <=> Precorrin 2. 2 S-Adenosyl-L-methionine + Uroporphyrinogen III <=> 2 S-Adenosyl-L-homocysteine + Precorrin 2 (R03194, EC 2.1.1.107). Catalysed by uroporphyrin-III C-methyltransferase / precorrin-2 dehydrogenase / sirohydrochlorin ferrochelatase: AHML_13700, AHML_18885, AHML_21710; uroporphyrin-III C-methyltransferase: AHML_18215; uroporphyrin-III C-methyltransferase: AHML_02405.
Step 7: Precorrin 2 <=> Sirohydrochlorin. Precorrin 2 + NAD+ <=> Sirohydrochlorin + NADH + H+ (R03947, EC 1.3.1.76). Catalysed by uroporphyrin-III C-methyltransferase / precorrin-2 dehydrogenase / sirohydrochlorin ferrochelatase: AHML_13700, AHML_18885, AHML_21710.
Step 8: Sirohydrochlorin <=> Siroheme. Siroheme + 2 H+ <=> Fe2+ + Sirohydrochlorin (R02864, EC 4.99.1.4). Catalysed by uroporphyrin-III C-methyltransferase / precorrin-2 dehydrogenase / sirohydrochlorin ferrochelatase: AHML_13700, AHML_18885, AHML_21710.

Reaction sequence 8:
Step 1: Chorismate <=> 4-Hydroxybenzoate. Reaction R01302 (AHML_00930), as in step 1 of reaction sequence 6.
Step 2: 4-Hydroxybenzoate + all-trans-Polyprenyl diphosphate <=> 4-Hydroxy-3-polyprenylbenzoate. Reaction R05000 (ubiA), as in step 2 of reaction sequence 6.
Step 3: 4-Hydroxy-3-polyprenylbenzoate <=> 2-Polyprenylphenol. Reaction R04985 (AHML_00535, AHML_18785), as in step 3 of reaction sequence 6.
Step 4: 2-Polyprenylphenol <=> 2-Polyprenyl-6-hydroxyphenol. 2-Polyprenylphenol + Prephenate + Acceptor <=> 2-Polyprenyl-6-hydroxyphenol + Phenylpyruvate + CO2 + Reduced acceptor (R13439, EC 1.97.1.15). Catalysed by 2-(all-trans-polyprenyl)phenol 6-hydroxylase (prephenate) UbiU: AHML_09615; 2-(all-trans-polyprenyl)phenol 6-hydroxylase (prephenate) UbiV: AHML_09610.
Step 5: 2-Polyprenyl-6-hydroxyphenol <=> 2-Polyprenyl-6-methoxyphenol. Reaction R08769 (AHML_11275), as in step 5 of reaction sequence 6.
Step 6: 2-Polyprenyl-6-methoxyphenol <=> 2-Methoxy-6-all-trans-polyprenyl-1,4-benzoquinol. 2-Polyprenyl-6-methoxyphenol + Prephenate + Acceptor <=> 2-Methoxy-6-all-trans-polyprenyl-1,4-benzoquinol + Phenylpyruvate + CO2 + Reduced acceptor (R13440, EC 1.97.1.15). Catalysed by 2-(all-trans-polyprenyl)phenol 6-hydroxylase (prephenate) UbiU: AHML_09615; 2-(all-trans-polyprenyl)phenol 6-hydroxylase (prephenate) UbiV: AHML_09610.
Step 7: 2-Methoxy-6-all-trans-polyprenyl-1,4-benzoquinol <=> 5-Methoxy-2-methyl-3-(all-trans-polyprenyl)benzene-1,4-diol. Reaction R09737 (AHML_00445), as in step 7 of reaction sequence 6.
Step 8: 5-Methoxy-2-methyl-3-(all-trans-polyprenyl)benzene-1,4-diol <=> 3-Demethylubiquinol. 5-Methoxy-2-methyl-3-(all-trans-polyprenyl)benzene-1,4-diol + Prephenate + Acceptor <=> 3-Demethylubiquinol + Phenylpyruvate + CO2 + Reduced acceptor (R13441, EC 1.97.1.15). Catalysed by 2-(all-trans-polyprenyl)phenol 6-hydroxylase (prephenate) UbiU: AHML_09615; 2-(all-trans-polyprenyl)phenol 6-hydroxylase (prephenate) UbiV: AHML_09610.
Step 9: 3-Demethylubiquinol <=> Ubiquinol. Reaction R12657 (AHML_11275), as in step 9 of reaction sequence 6.

Reaction sequence 9:
Step 1: Phosphoenolpyruvate + D-Erythrose 4-phosphate <=> 2-Dehydro-3-deoxy-D-arabino-heptonate 7-phosphate. Phosphoenolpyruvate + D-Erythrose 4-phosphate + H2O <=> 2-Dehydro-3-deoxy-D-arabino-heptonate 7-phosphate + Orthophosphate (R01826, EC 2.5.1.54). Catalysed by 3-deoxy-7-phosphoheptulonate synthase: AHML_09090, AHML_13045, AHML_14500, AHML_16155.
Step 2: 2-Dehydro-3-deoxy-D-arabino-heptonate 7-phosphate <=> 3-Dehydroquinate. 2-Dehydro-3-deoxy-D-arabino-heptonate 7-phosphate <=> 3-Dehydroquinate + Orthophosphate (R03083, EC 4.2.3.4). Catalysed by 3-dehydroquinate synthase: aroB (AHML_17090).
Step 3: 3-Dehydroquinate <=> 3-Dehydroshikimate. 3-Dehydroquinate <=> 3-Dehydroshikimate + H2O (R03084, EC 4.2.1.10). Catalysed by 3-dehydroquinate dehydratase II: AHML_17880.
Step 4: 3-Dehydroshikimate <=> Shikimate. Shikimate + NADP+ <=> 3-Dehydroshikimate + NADPH + H+ (R02413, EC 1.1.1.25). Catalysed by shikimate dehydrogenase: aroE (AHML_01305).
Step 5: Shikimate <=> Shikimate 3-phosphate. ATP + Shikimate <=> ADP + Shikimate 3-phosphate (R02412, EC 2.7.1.71). Catalysed by shikimate kinase: aroK (AHML_17095).
Step 6: Shikimate 3-phosphate <=> 5-O-(1-Carboxyvinyl)-3-phosphoshikimate. Phosphoenolpyruvate + Shikimate 3-phosphate <=> Orthophosphate + 5-O-(1-Carboxyvinyl)-3-phosphoshikimate (R03460, EC 2.5.1.19). Catalysed by 3-phosphoshikimate 1-carboxyvinyltransferase: AHML_13050.
Step 7: 5-O-(1-Carboxyvinyl)-3-phosphoshikimate <=> Chorismate. 5-O-(1-Carboxyvinyl)-3-phosphoshikimate <=> Chorismate + Orthophosphate (R01714, EC 4.2.3.5). Catalysed by chorismate synthase: AHML_11150.

Reaction sequence 10:
Step 1: Chorismate <=> Anthranilate. Chorismate + Ammonia <=> Anthranilate + Pyruvate + H2O (R00985, EC 4.1.3.27). Catalysed by anthranilate synthase component I: AHML_15655; anthranilate synthase component II: AHML_15660. Alternatively: Chorismate + L-Glutamine <=> Anthranilate + Pyruvate + L-Glutamate (R00986, EC 4.1.3.27). Catalysed by anthranilate synthase component I: AHML_15655; anthranilate synthase component II: AHML_15660.
Step 2: Anthranilate <=> N-(5-Phospho-D-ribosyl)anthranilate. N-(5-Phospho-D-ribosyl)anthranilate + Diphosphate <=> Anthranilate + 5-Phospho-alpha-D-ribose 1-diphosphate (R01073, EC 2.4.2.18). Catalysed by anthranilate phosphoribosyltransferase: trpD (AHML_15665).
Step 3: N-(5-Phospho-D-ribosyl)anthranilate <=> 1-(2-Carboxyphenylamino)-1-deoxy-D-ribulose 5-phosphate (R03509, EC 5.3.1.24). Catalysed by indole-3-glycerol phosphate synthase / phosphoribosylanthranilate isomerase: AHML_15670.
Step 4: 1-(2-Carboxyphenylamino)-1-deoxy-D-ribulose 5-phosphate <=> Indoleglycerol phosphate. 1-(2-Carboxyphenylamino)-1-deoxy-D-ribulose 5-phosphate <=> Indoleglycerol phosphate + CO2 + H2O (R03508, EC 4.1.1.48). Catalysed by indole-3-glycerol phosphate synthase / phosphoribosylanthranilate isomerase: AHML_15670.
Step 5: Indoleglycerol phosphate <=> L-Tryptophan. L-Serine + Indoleglycerol phosphate <=> L-Tryptophan + D-Glyceraldehyde 3-phosphate + H2O (R02722, EC 4.2.1.20). Catalysed by tryptophan synthase alpha chain: trpA (AHML_15680); tryptophan synthase beta chain: AHML_15675.

Reaction sequence 11:
Step 1: Acetyl-CoA + Oxaloacetate <=> Citrate. Citrate + CoA <=> Acetyl-CoA + H2O + Oxaloacetate (R00351, EC 2.3.3.1, 2.3.3.5). Catalysed by citrate synthase: AHML_10385; 2-methylcitrate synthase: AHML_11605.
Step 2: Citrate <=> cis-Aconitate. Citrate <=> cis-Aconitate + H2O (R01325, EC 4.2.1.3). Catalysed by aconitate hydratase 2 / 2-methylisocitrate dehydratase: AHML_20430.
Step 3: cis-Aconitate <=> Isocitrate. Isocitrate <=> cis-Aconitate + H2O (R01900, EC 4.2.1.3). Catalysed by aconitate hydratase 2 / 2-methylisocitrate dehydratase: AHML_20430.
Step 4: Isocitrate <=> Glyoxylate. Isocitrate <=> Succinate + Glyoxylate (R00479, EC 4.1.3.1). Catalysed by isocitrate/methylisocitrate lyase: AHML_15180.
Step 5: Acetyl-CoA + Glyoxylate <=> (S)-Malate. (S)-Malate + CoA <=> Acetyl-CoA + H2O + Glyoxylate (R00472, EC 2.3.3.9). Catalysed by malate synthase: AHML_15175.
Step 6: (S)-Malate <=> Oxaloacetate. (S)-Malate + NAD+ <=> Oxaloacetate + NADH + H+ (R00342, EC 1.1.1.37). Catalysed by malate dehydrogenase: AHML_03385.

Reaction sequence 12:
Step 1: L-Aspartate <=> 4-Phospho-L-aspartate. ATP + L-Aspartate <=> ADP + 4-Phospho-L-aspartate (R00480, EC 2.7.2.4). Catalysed by aspartate kinase: AHML_13660, AHML_19725; bifunctional aspartokinase / homoserine dehydrogenase 1: thrA (AHML_16290); bifunctional aspartokinase / homoserine dehydrogenase 2: metL (AHML_03020).
Step 2: 4-Phospho-L-aspartate <=> L-Aspartate 4-semialdehyde. L-Aspartate 4-semialdehyde + Orthophosphate + NADP+ <=> 4-Phospho-L-aspartate + NADPH + H+ (R02291, EC 1.2.1.11). Catalysed by aspartate-semialdehyde dehydrogenase: AHML_10505, AHML_14215.
Step 3: L-Aspartate 4-semialdehyde <=> L-Homoserine. L-Homoserine + NAD+ <=> L-Aspartate 4-semialdehyde + NADH + H+ (R01773, EC 1.1.1.3). Catalysed by bifunctional aspartokinase / homoserine dehydrogenase 1: thrA; bifunctional aspartokinase / homoserine dehydrogenase 2: metL. Alternatively: L-Homoserine + NADP+ <=> L-Aspartate 4-semialdehyde + NADPH + H+ (R01775, EC 1.1.1.3). Catalysed by bifunctional aspartokinase / homoserine dehydrogenase 1: thrA; bifunctional aspartokinase / homoserine dehydrogenase 2: metL.
Step 4: L-Homoserine <=> O-Phospho-L-homoserine. ATP + L-Homoserine <=> ADP + O-Phospho-L-homoserine (R01771, EC 2.7.1.39). Catalysed by homoserine kinase: AHML_16285.
Step 5: O-Phospho-L-homoserine <=> L-Threonine. O-Phospho-L-homoserine + H2O <=> L-Threonine + Orthophosphate (R01466, EC 4.2.3.1). Catalysed by threonine synthase: AHML_03910, AHML_16280.

Reaction sequence 13:
Step 1: 3-Methyl-2-oxobutanoic acid + Acetyl-CoA <=> alpha-Isopropylmalate. alpha-Isopropylmalate + CoA <=> Acetyl-CoA + 3-Methyl-2-oxobutanoic acid + H2O (R01213, EC 2.3.3.13). Catalysed by 2-isopropylmalate synthase: AHML_04475, AHML_14450.
Step 2: alpha-Isopropylmalate <=> (2R,3S)-3-Isopropylmalate. alpha-Isopropylmalate <=> 2-Isopropylmaleate + H2O (R03968, EC 4.2.1.33). Catalysed by 3-isopropylmalate/(R)-2-methylmalate dehydratase large subunit: AHML_04465; 3-isopropylmalate/(R)-2-methylmalate dehydratase small subunit: leuD (AHML_04460). Then: (2R,3S)-3-Isopropylmalate <=> 2-Isopropylmaleate + H2O (R04001, EC 4.2.1.33). Catalysed by 3-isopropylmalate/(R)-2-methylmalate dehydratase large subunit: AHML_04465; 3-isopropylmalate/(R)-2-methylmalate dehydratase small subunit: leuD.
Step 3: (2R,3S)-3-Isopropylmalate => 4-Methyl-2-oxopentanoate. (2R,3S)-3-Isopropylmalate + NAD+ <=> (2S)-2-Isopropyl-3-oxosuccinate + NADH + H+ (R04426, EC 1.1.1.85). Catalysed by 3-isopropylmalate dehydrogenase: AHML_04470. Then: 4-Methyl-2-oxopentanoate + CO2 <=> (2S)-2-Isopropyl-3-oxosuccinate (R01652). Non-enzymatic.

Reaction sequence 14:
Step 1: D-Glucose 1-phosphate <=> dTDP-glucose. dTTP + D-Glucose 1-phosphate <=> Diphosphate + dTDP-glucose (R02328, EC 2.7.7.24). Catalysed by glucose-1-phosphate thymidylyltransferase: AHML_15505, AHML_15590.
Step 2: dTDP-glucose <=> dTDP-4-oxo-6-deoxy-D-glucose. dTDP-glucose <=> dTDP-4-oxo-6-deoxy-D-glucose + H2O (R06513, EC 4.2.1.46). Catalysed by dTDP-glucose 4,6-dehydratase: AHML_15595.
Step 3: dTDP-4-oxo-6-deoxy-D-glucose <=> dTDP-4-dehydro-beta-L-rhamnose (R06514, EC 5.1.3.13). Catalysed by dTDP-4-dehydrorhamnose 3,5-epimerase: AHML_15500.
Step 4: dTDP-4-dehydro-beta-L-rhamnose <=> dTDP-L-rhamnose. dTDP-L-rhamnose + NADP+ <=> dTDP-4-dehydro-beta-L-rhamnose + NADPH + H+ (R02777, EC 1.1.1.133). Catalysed by dTDP-4-dehydrorhamnose reductase: AHML_15510.

Reaction sequence 15:
Step 1: Chorismate <=> Prephenate (R01715, EC 5.4.99.5). Catalysed by chorismate mutase / prephenate dehydratase: AHML_05850; chorismate mutase / prephenate dehydrogenase: tyrA (AHML_09095).

This pathway is Biosynthesis of secondary metabolites - Aeromonas hydrophila ML09-119.
KEGG pathway ahy01110
Class: Pathway map
